Inorganic Ion Transport and Metabolism in Desulfovibrio fairfieldensis
Subsystem of KBase model GCF_001553605.1, a genome-scale metabolic model of Desulfovibrio fairfieldensis. It holds 8 reactions and 18 genes.
The model file names no subsystems; reactions are grouped by the subsystem or pathway that their identifiers have in BiGG, VMH, KEGG or MetaCyc, so a group may be only a fragment of its pathway.

- H2O [cytosol] + ATP [cytosol] + Cd2+ [cytosol] → ADP [cytosol] + Phosphate [cytosol] + H+ [cytosol] + Cd2+ [extracellular space]. Cadmium-translocating P-type ATPase (EC 3.6.3.3, 3.6.3.46, 3.A.3.-.-), encoded by AXF13_RS03335 and AXF13_RS11570 and AXF13_RS10400.
- H2O [cytosol] + ATP [cytosol] + Fe2+ [extracellular space] → ADP [cytosol] + Phosphate [cytosol] + H+ [cytosol] + Fe2+ [cytosol]. iron (II) transport via ABC system, encoded by AXF13_RS05100.
- H2O [cytosol] + ATP [cytosol] + Phosphate [extracellular space] ⇌ ADP [cytosol] + 2 Phosphate [cytosol] + H+ [cytosol]. phosphate-transporting ATPase (EC 3.6.3.27, 3.A.1.7.-, 7.3.2.1), encoded by AXF13_RS01880 and AXF13_RS01890 and AXF13_RS02280 and AXF13_RS09375 and AXF13_RS01875 and AXF13_RS02265 and AXF13_RS02260 and AXF13_RS01885 and AXF13_RS02255.
- H2O [cytosol] + ATP [cytosol] + Zn2+ [extracellular space] → ADP [cytosol] + Phosphate [cytosol] + Zn2+ [cytosol] + H+ [cytosol]. zinc transport via ABC system (EC 3.A.1.15.-, 7.2.2.s), encoded by AXF13_RS07055 and AXF13_RS01750.
- H2O [cytosol] + ATP [cytosol] + K+ [extracellular space] → ADP [cytosol] + Phosphate [cytosol] + H+ [cytosol] + K+ [cytosol]. K(+)-importing ATPase (EC 3.6.3.10, 3.6.3.12, 7.2.2.d), encoded by AXF13_RS04035 or AXF13_RS04030 or AXF13_RS04040.
- H2O [cytosol] + ATP [cytosol] + fe3 [extracellular space] → ADP [cytosol] + Phosphate [cytosol] + H+ [cytosol] + fe3 [cytosol]. ATP phosphohydrolase (ferric-ion-transporting) (EC 3.6.3.30, 7.2.2.e), no gene assigned.
- H2O [cytosol] + ATP [cytosol] + Hg2+ [cytosol] → ADP [cytosol] + Phosphate [cytosol] + H+ [cytosol] + Hg2+ [extracellular space]. Mercury (Hg+2) ABC transporter, encoded by AXF13_RS03335 and AXF13_RS11570 and AXF13_RS10400.
- Sulfate + H+ → 2 O2 + H2S in the cytosol. Hydrogen sulfide oxidation, no gene assigned.